KBase model GCF_000007765.2: Lysine biosynthesis
Organism: Coxiella burnetii RSA 493
8 reactions and 4 genes.
The model file names no subsystems; reactions are grouped by the subsystem or pathway that their identifiers have in BiGG, VMH, KEGG or MetaCyc, so a group may be only a fragment of its pathway.

1. rxn03012 (rxn03012_c0), EC 3.5.99.-
   L-2-Amino-6-oxopimelate -> H2O + H+ + tetrahydrodipicolinate  (cytosol)

2. Succinyl-CoA:2,3,4,5-tetrahydropyridine-2,6-dicarboxylate N-succinyltransferase (rxn03031_c0), EC 2.3.1.117
   CoA + N-Succinyl-L-2-amino-6-oxopimelate -> H2O + Succinyl-CoA + tetrahydrodipicolinate  (cytosol)
   Genes: dapD [CBU_0667]

3. N-Succinyl-LL-2,6-diaminoheptanedioate amidohydrolase (rxn01973_c0), EC 3.5.1.18
   H2O + N-Succinyl-L-2,6-diaminopimelate <-> Succinate + LL-2,6-Diaminopimelate  (cytosol)
   Genes: dapE [CBU_0666]

4. LL-2,6-Diaminoheptanedioate 2-epimerase (rxn01974_c0), EC 5.1.1.7
   LL-2,6-Diaminopimelate <-> meso-2,6-Diaminopimelate  (cytosol)
   Genes: dapF [CBU_1970]

5. UDP-N-acetylmuramoyl-L-alanyl-D-glutamate:(L)-meso-2,6-diaminoheptanedioate gamma-ligase (ADP-forming) (rxn02011_c0), EC 6.3.2.13
   ATP + meso-2,6-Diaminopimelate + UDP-N-acetylmuramoyl-L-alanyl-D-glutamate -> ADP + Phosphate + H+ + UDP-N-acetylmuramoyl-L-alanyl-D-gamma-glutamyl-meso-2-6-diaminopimelate  (cytosol)
   Genes: murE [CBU_0123]

6. UDP-N-acetylmuramoyl-L-alanyl-D-glutamyl-meso-2,6-diaminoheptanedioate:D-alanyl-D-alanine ligase(ADP-forming) (rxn03164_c0), EC 6.3.2.10, 6.3.2.15
   ATP + Ala-Ala + UDP-N-acetylmuramoyl-L-alanyl-D-gamma-glutamyl-meso-2-6-diaminopimelate -> ADP + Phosphate + H+ + UDP-N-acetylmuramoyl-L-alanyl-D-glutamyl-6-carboxy-L-lysyl-D-alanyl- D-alanine  (cytosol)

7. meso-2,6-diaminoheptanedioate carboxy-lyase (L-lysine-forming) (rxn00313_c0), EC 4.1.1.20
   H+ + meso-2,6-Diaminopimelate -> CO2 + L-Lysine  (cytosol)

8. 2,3,4,5-Tetrahydrodipicolinate:NADP+ oxidoreductase (rxn02929_c0), EC 1.3.1.26
   NADPH + H+ + Dihydrodipicolinate -> NADP + tetrahydrodipicolinate  (cytosol)